Pathway: Biosynthesis of secondary metabolites - Methylotuvimicrobium alcaliphilum (part 3 of 3)
KEGG pathway mah01110
Organism: Methylotuvimicrobium alcaliphilum (Prokaryotes > Bacteria > other Gammaproteobacteria > Methylotuvimicrobium)
Derived from the reference map by orthology, which does not show that the pathway is active here.

Further reactions:
- 2-Phospho-D-glycerate <=> 3-Phospho-D-glycerate (R01518, EC 5.4.2.11, 5.4.2.12). Catalysed by 2,3-bisphosphoglycerate-dependent phosphoglycerate mutase: pgm (MEALZ_p0007); 2,3-bisphosphoglycerate-independent phosphoglycerate mutase: pgm3 (MEALZ_1633).
- Ammonia <=> L-Glutamine. L-Glutamine + H2O <=> L-Glutamate + Ammonia (R00256, EC 6.3.5.5). Catalysed by carbamoyl-phosphate synthase large subunit: MEALZ_0743, carB; carbamoyl-phosphate synthase small subunit: carA.
- L-Proline <=> (S)-1-Pyrroline-5-carboxylate. L-Proline + NAD+ <=> (S)-1-Pyrroline-5-carboxylate + NADH + H+ (R01248, EC 1.5.1.2). Catalysed by pyrroline-5-carboxylate reductase: proC (MEALZ_0136).
- L-Proline <=> (S)-1-Pyrroline-5-carboxylate. L-Proline + NADP+ <=> (S)-1-Pyrroline-5-carboxylate + NADPH + H+ (R01251, EC 1.5.1.2). Catalysed by pyrroline-5-carboxylate reductase: proC.
- L-Proline <=> (S)-1-Pyrroline-5-carboxylate. L-Proline + Quinone <=> (S)-1-Pyrroline-5-carboxylate + Hydroquinone (R01253, EC 1.5.5.2). Catalysed by RHH-type transcriptional regulator, proline utilization regulon repressor / proline dehydrogenase / delta 1-pyrroline-5-carboxylate dehydrogenase: MEALZ_1726.
- Links Triacylglycerol and 1,2-Diacyl-sn-glycerol. Triacylglycerol + H2O <=> 1,2-Diacyl-sn-glycerol + Fatty acid (R02250, EC 3.1.1.3). Catalysed by triacylglycerol lipase: conserved protein of unknown function (MEALZ_1174).
- CDP-diacylglycerol <=> Phosphatidylserine. CDP-diacylglycerol + L-Serine <=> CMP + Phosphatidylserine (R01800, EC 2.7.8.8). Catalysed by CDP-diacylglycerol---serine O-phosphatidyltransferase: MEALZ_0232, MEALZ_3313.
- Phosphatidylserine <=> Phosphatidylethanolamine. Phosphatidylserine <=> Phosphatidylethanolamine + CO2 (R02055, EC 4.1.1.65). Catalysed by phosphatidylserine decarboxylase: psd (MEALZ_1616).
- Phosphatidylethanolamine <=> Phosphatidate. Phosphatidylethanolamine + H2O <=> Ethanolamine + Phosphatidate (R02051, EC 3.1.4.4). Catalysed by phospholipase D1/2: MEALZ_1687.
- Phosphatidate <=> CDP-diacylglycerol. CTP + Phosphatidate <=> Diphosphate + CDP-diacylglycerol (R01799, EC 2.7.7.41). Catalysed by phosphatidate cytidylyltransferase: MEALZ_2957.
- Phosphatidylcholine <=> Phosphatidate. Phosphatidylcholine + H2O <=> Phosphatidate + Choline (R01310, EC 3.1.4.4). Catalysed by phospholipase D1/2: MEALZ_1687.
- Phosphatidate <=> 1-Acyl-sn-glycerol 3-phosphate. Phosphatidate + CoA <=> 1-Acyl-sn-glycerol 3-phosphate + Acyl-CoA (R02241, EC 2.3.1.51). Catalysed by 1-acyl-sn-glycerol-3-phosphate acyltransferase: MEALZ_0710.
- 1,2-Diacyl-sn-glycerol <=> Phosphatidate. ATP + 1,2-Diacyl-sn-glycerol <=> ADP + Phosphatidate (R02240, EC 2.7.1.107). Catalysed by diacylglycerol kinase (ATP): dgkA (MEALZ_2383).
- ADP <=> ATP. ATP + NDP <=> ADP + Nucleoside triphosphate (R00331, EC 2.7.4.6). Catalysed by nucleoside-diphosphate kinase: ndk (MEALZ_0500).
- L-Ornithine <=> L-Glutamate 5-semialdehyde. L-Ornithine + 2-Oxoglutarate <=> L-Glutamate 5-semialdehyde + L-Glutamate (R00667, EC 2.6.1.13). Catalysed by ornithine--oxo-acid transaminase: MEALZ_1333, MEALZ_3100.
- L-Glutamate 5-semialdehyde <=> L-Glutamyl 5-phosphate. L-Glutamate 5-semialdehyde + Orthophosphate + NADP+ <=> L-Glutamyl 5-phosphate + NADPH + H+ (R03313, EC 1.2.1.41). Catalysed by glutamate-5-semialdehyde dehydrogenase: proA (MEALZ_0802), proA (MEALZ_1845).
- N-Acetyl-L-glutamate 5-semialdehyde <=> N-Acetyl-L-glutamate 5-phosphate. N-Acetyl-L-glutamate 5-semialdehyde + Orthophosphate + NADP+ <=> N-Acetyl-L-glutamate 5-phosphate + NADPH + H+ (R03443, EC 1.2.1.38). Catalysed by N-acetyl-gamma-glutamyl-phosphate reductase: argC (MEALZ_0550).
- S-Adenosylmethioninamine + Putrescine <=> Spermidine. S-Adenosylmethioninamine + Putrescine <=> 5'-Methylthioadenosine + Spermidine (R01920, EC 2.5.1.16). Catalysed by spermidine synthase: conserved protein of unknown function (MEALZ_1164), MEALZ_3010, MEALZ_3304, speE (MEALZ_3408).
- L-Ornithine <=> L-Proline. L-Ornithine <=> L-Proline + Ammonia (R00671, EC 4.3.1.12). Catalysed by ornithine cyclodeaminase: arcB (MEALZ_0771).
- sn-Glycerol 3-phosphate <=> Glycerone phosphate. sn-Glycerol 3-phosphate + NAD+ <=> Glycerone phosphate + NADH + H+ (R00842, EC 1.1.1.94). Catalysed by glycerol-3-phosphate dehydrogenase (NAD(P)+): gpsA (MEALZ_0434).
- sn-Glycerol 3-phosphate <=> Glycerone phosphate. sn-Glycerol 3-phosphate + NADP+ <=> Glycerone phosphate + NADPH + H+ (R00844, EC 1.1.1.94). Catalysed by glycerol-3-phosphate dehydrogenase (NAD(P)+): gpsA.
- sn-Glycerol 3-phosphate <=> 1-Acyl-sn-glycerol 3-phosphate. Acyl phosphate + sn-Glycerol 3-phosphate <=> 1-Acyl-sn-glycerol 3-phosphate + Orthophosphate (R12241, EC 2.3.1.275). Catalysed by acyl phosphate:glycerol-3-phosphate acyltransferase: conserved hypothetical protein (MEALZ_0087).
- D-Ribulose 5-phosphate <=> D-Xylulose 5-phosphate (R01529, EC 5.1.3.1). Catalysed by ribulose-phosphate 3-epimerase: ppe (MEALZ_3997).
- 2-Polyprenyl-6-methoxyphenol <=> 2-Polyprenyl-6-methoxy-1,4-benzoquinone. 2-Polyprenyl-6-methoxyphenol + Oxygen <=> 2-Polyprenyl-6-methoxy-1,4-benzoquinone + H2O (R08773, EC 1.14.13.-). Catalysed by 2-octaprenyl-6-methoxyphenol hydroxylase: MEALZ_3296.
- 2-Polyprenyl-6-methoxy-1,4-benzoquinone <=> 2-Polyprenyl-3-methyl-6-methoxy-1,4-benzoquinone. 2-Polyprenyl-6-methoxy-1,4-benzoquinone + S-Adenosyl-L-methionine <=> 2-Polyprenyl-3-methyl-6-methoxy-1,4-benzoquinone + S-Adenosyl-L-homocysteine (R08774). Catalysed by demethylmenaquinone methyltransferase / 2-methoxy-6-polyprenyl-1,4-benzoquinol methylase: ubiE.
- 2-Polyprenyl-3-methyl-6-methoxy-1,4-benzoquinone <=> 2-Polyprenyl-3-methyl-5-hydroxy-6-methoxy-1,4-benzoquinone. 2-Polyprenyl-3-methyl-6-methoxy-1,4-benzoquinone + Reduced acceptor + Oxygen <=> 2-Polyprenyl-3-methyl-5-hydroxy-6-methoxy-1,4-benzoquinone + Acceptor + H2O (R08775, EC 1.14.13.-). Catalysed by 3-demethoxyubiquinol 3-hydroxylase: ubiF.
- D-Fructose 1,6-bisphosphate <=> Glycerone phosphate + D-Glyceraldehyde 3-phosphate (R01068, EC 4.1.2.13). Catalysed by fructose-bisphosphate aldolase, class I: MEALZ_p0115; fructose-bisphosphate aldolase, class II: cbbA (MEALZ_3793), fbaA (MEALZ_3947).
- D-Glyceraldehyde 3-phosphate <=> Glycerone phosphate (R01015, EC 5.3.1.1). Catalysed by triosephosphate isomerase (TIM): tpiA (MEALZ_1811).
- D-Glyceraldehyde 3-phosphate <=> 3-Phospho-D-glyceroyl phosphate. D-Glyceraldehyde 3-phosphate + Orthophosphate + NAD+ <=> 3-Phospho-D-glyceroyl phosphate + NADH + H+ (R01061, EC 1.2.1.12). Catalysed by glyceraldehyde 3-phosphate dehydrogenase (phosphorylating): MEALZ_0446, gap (MEALZ_3079).
- D-Glyceraldehyde 3-phosphate + D-Fructose 6-phosphate <=> D-Erythrose 4-phosphate + D-Xylulose 5-phosphate. D-Fructose 6-phosphate + D-Glyceraldehyde 3-phosphate <=> D-Erythrose 4-phosphate + D-Xylulose 5-phosphate (R01067, EC 2.2.1.1). Catalysed by transketolase: tkt (MEALZ_3951).
- D-Glyceraldehyde 3-phosphate + Sedoheptulose 7-phosphate <=> D-Xylulose 5-phosphate + D-Ribose 5-phosphate. Sedoheptulose 7-phosphate + D-Glyceraldehyde 3-phosphate <=> D-Ribose 5-phosphate + D-Xylulose 5-phosphate (R01641, EC 2.2.1.1). Catalysed by transketolase: tkt.
- D-Ribose 5-phosphate <=> 5-Phospho-alpha-D-ribose 1-diphosphate. ATP + D-Ribose 5-phosphate <=> AMP + 5-Phospho-alpha-D-ribose 1-diphosphate (R01049, EC 2.7.6.1). Catalysed by ribose-phosphate pyrophosphokinase: MEALZ_3129, prs (MEALZ_3369).
- D-Ribose 5-phosphate <=> D-Ribulose 5-phosphate (R01056, EC 5.3.1.6). Catalysed by ribose 5-phosphate isomerase A: rpiA (MEALZ_1472), rpiA (MEALZ_3436).
- D-Glyceraldehyde 3-phosphate + Sedoheptulose 7-phosphate <=> D-Erythrose 4-phosphate + D-Fructose 6-phosphate. Sedoheptulose 7-phosphate + D-Glyceraldehyde 3-phosphate <=> D-Erythrose 4-phosphate + D-Fructose 6-phosphate (R08575, EC 2.2.1.2). Catalysed by transaldolase: tal (MEALZ_3948).
- D-Fructose 6-phosphate <=> D-Fructose 1,6-bisphosphate. D-Fructose 1,6-bisphosphate + H2O <=> D-Fructose 6-phosphate + Orthophosphate (R00762, EC 3.1.3.11). Catalysed by fructose-1,6-bisphosphatase I: fbp (MEALZ_2859).
- D-Fructose 6-phosphate <=> D-Fructose 1,6-bisphosphate. Diphosphate + D-Fructose 6-phosphate <=> Orthophosphate + D-Fructose 1,6-bisphosphate (R00764, EC 2.7.1.90). Catalysed by diphosphate-dependent phosphofructokinase: pfp (MEALZ_3302).
- 2-Oxoadipate <=> Glutaryl-CoA. 2-Oxoadipate + CoA + NAD+ <=> Glutaryl-CoA + CO2 + NADH + H+ (R01933, EC 1.2.1.-). Catalysed by dihydrolipoyl dehydrogenase: pdhD, odhL; 2-oxoglutarate dehydrogenase E2 component (dihydrolipoamide succinyltransferase): sucB.
- Indole <=> L-Tryptophan. L-Serine + Indole <=> L-Tryptophan + H2O (R00674, EC 4.2.1.20). Catalysed by tryptophan synthase alpha chain: trpA; tryptophan synthase beta chain: trpB.
- S-Adenosyl-L-methionine <=> S-Adenosylmethioninamine. S-Adenosyl-L-methionine + H+ <=> S-Adenosylmethioninamine + CO2 (R00178, EC 4.1.1.50). Catalysed by S-adenosylmethionine decarboxylase: speD (MEALZ_0025).
- L-Arginine <=> Agmatine. L-Arginine <=> Agmatine + CO2 (R00566, EC 4.1.1.19). Catalysed by arginine decarboxylase: speA (MEALZ_3409).
- Prephenate <=> 3-(4-Hydroxyphenyl)pyruvate. Prephenate + NAD+ <=> 3-(4-Hydroxyphenyl)pyruvate + CO2 + NADH + H+ (R01728, EC 1.3.1.12). Catalysed by prephenate dehydrogenase: tyrA (MEALZ_2496).
- Isocitrate <=> 2-Oxoglutarate. Isocitrate + NAD+ <=> 2-Oxoglutarate + CO2 + NADH + H+ (R00709, EC 1.1.1.41). Catalysed by isocitrate dehydrogenase (NAD+): icd (MEALZ_3026).
- Isocitrate <=> Oxalosuccinate. Isocitrate + NADP+ <=> Oxalosuccinate + NADPH + H+ (R01899, EC 1.1.1.42). Catalysed by isocitrate dehydrogenase: icd (MEALZ_3844).
- Oxalosuccinate <=> 2-Oxoglutarate. Oxalosuccinate <=> 2-Oxoglutarate + CO2 (R00268, EC 1.1.1.42). Catalysed by isocitrate dehydrogenase: icd.
- (S)-Malate <=> Fumarate. (S)-Malate <=> Fumarate + H2O (R01082, EC 4.2.1.2). Catalysed by fumarate hydratase, class I: fumA (MEALZ_1827); fumarate hydratase, class II: fumC (MEALZ_0281).
- D-Glucose 1-phosphate <=> alpha-D-Glucose 6-phosphate (R00959, EC 5.4.2.2). Catalysed by phosphoglucomutase: pgm (MEALZ_1221); phosphomannomutase / phosphoglucomutase: MEALZ_0132.
- alpha-D-Glucose 6-phosphate <=> beta-D-Glucose 6-phosphate (R02739, EC 5.3.1.9). Catalysed by glucose-6-phosphate isomerase: pgi (MEALZ_0104).
- beta-D-Glucose 6-phosphate <=> D-Glucono-1,5-lactone 6-phosphate. beta-D-Glucose 6-phosphate + NADP+ <=> D-Glucono-1,5-lactone 6-phosphate + NADPH + H+ (R02736, EC 1.1.1.363, 1.1.1.49). Catalysed by glucose-6-phosphate 1-dehydrogenase: zwf1 (MEALZ_3918), zwf2 (MEALZ_4018).
- D-Glucono-1,5-lactone 6-phosphate <=> 6-Phospho-D-gluconate. D-Glucono-1,5-lactone 6-phosphate + H2O <=> 6-Phospho-D-gluconate (R02035, EC 3.1.1.31). Catalysed by 6-phosphogluconolactonase: pgl (MEALZ_3856).
- 6-Phospho-D-gluconate <=> D-Ribulose 5-phosphate. 6-Phospho-D-gluconate + NADP+ <=> D-Ribulose 5-phosphate + CO2 + NADPH + H+ (R01528, EC 1.1.1.44). Catalysed by 6-phosphogluconate dehydrogenase: gnd (MEALZ_3917).
- 6-Phospho-D-gluconate <=> D-Ribulose 5-phosphate. 6-Phospho-D-gluconate + NAD+ <=> D-Ribulose 5-phosphate + CO2 + NADH + H+ (R10221, EC 1.1.1.343). Catalysed by 6-phosphogluconate dehydrogenase: gnd.
- beta-D-Glucose 6-phosphate <=> D-Glucono-1,5-lactone 6-phosphate. beta-D-Glucose 6-phosphate + NAD+ <=> D-Glucono-1,5-lactone 6-phosphate + NADH + H+ (R10907, EC 1.1.1.363). Catalysed by glucose-6-phosphate 1-dehydrogenase: zwf1, zwf2.
- alpha-D-Glucose 6-phosphate <=> beta-D-Fructose 6-phosphate (R02740, EC 5.3.1.9). Catalysed by glucose-6-phosphate isomerase: pgi.
- alpha-D-Glucose 6-phosphate <=> D-Fructose 6-phosphate (R13199, EC 5.3.1.9). Catalysed by glucose-6-phosphate isomerase: pgi.
- D-Glucose 1-phosphate <=> D-Glucose 6-phosphate (R08639, EC 5.4.2.2). Catalysed by phosphoglucomutase: pgm; phosphomannomutase / phosphoglucomutase: MEALZ_0132.
- D-Glucose 6-phosphate <=> D-Glucose. ATP + D-Glucose <=> ADP + D-Glucose 6-phosphate (R00299, EC 2.7.1.2). Catalysed by glucokinase: MEALZ_0701.
- D-Gluconic acid <=> 6-Phospho-D-gluconate. ATP + D-Gluconic acid <=> ADP + 6-Phospho-D-gluconate (R01737, EC 2.7.1.12). Catalysed by gluconokinase: gntK (MEALZ_1692).
- D-Glucose 6-phosphate <=> D-Fructose 6-phosphate (R00771, EC 5.3.1.9). Catalysed by glucose-6-phosphate isomerase: pgi.
- 1D-myo-Inositol 3-phosphate <=> myo-Inositol. 1D-myo-Inositol 3-phosphate + H2O <=> myo-Inositol + Orthophosphate (R01187, EC 3.1.3.25). Catalysed by myo-inositol-1(or 4)-monophosphatase: suhB (MEALZ_2773), MEALZ_3569.
- Starch <=> D-Glucose 1-phosphate. Starch + Orthophosphate <=> Amylose + D-Glucose 1-phosphate (R02111, EC 2.4.1.1). Catalysed by glycogen phosphorylase: ggp (MEALZ_0431), glgP (MEALZ_1123), MEALZ_2538, MEALZ_3998; 4-alpha-glucanotransferase: malQ (MEALZ_3504); 4-alpha-glucanotransferase: MEALZ_2656.
- Starch <=> Maltose + Dextrin. Starch <=> Dextrin + Maltose (R02112, EC 3.2.1.1). Catalysed by maltose alpha-D-glucosyltransferase / alpha-amylase: MEALZ_0961.
- Maltodextrin <=> Maltose. Maltodextrin + H2O <=> Maltose (R11262, EC 3.2.1.1). Catalysed by maltose alpha-D-glucosyltransferase / alpha-amylase: MEALZ_0961.
- L-Homoserine <=> O-Succinyl-L-homoserine. Succinyl-CoA + L-Homoserine <=> CoA + O-Succinyl-L-homoserine (R01777, EC 2.3.1.46). Catalysed by homoserine O-succinyltransferase/O-acetyltransferase: MEALZ_3413.
- Succinate <=> Succinyl-CoA. ATP + Succinate + CoA <=> ADP + Orthophosphate + Succinyl-CoA (R00405, EC 6.2.1.5). Catalysed by succinyl-CoA synthetase alpha subunit: sucD (MEALZ_3290); succinyl-CoA synthetase beta subunit: sucC (MEALZ_3291).
- Succinate <=> Fumarate. Quinone + Succinate <=> Hydroquinone + Fumarate (R02164, EC 1.3.5.1). Catalysed by succinate dehydrogenase flavoprotein subunit: sdhA (MEALZ_2680); succinate dehydrogenase iron-sulfur subunit: sdhB (MEALZ_2679); succinate dehydrogenase cytochrome b subunit: sdhC (MEALZ_2682); succinate dehydrogenase membrane anchor subunit: MEALZ_2681.
- L-Threonine <=> 2-Oxobutanoate. L-Threonine <=> 2-Oxobutanoate + Ammonia (R00996, EC 4.3.1.19). Catalysed by threonine dehydratase: ilvA.
- Penicillin <=> 6-Aminopenicillanate. Penicillin + H2O <=> Carboxylate + 6-Aminopenicillanate (R02170, EC 3.5.1.11). Catalysed by penicillin G amidase: MEALZ_1538, MEALZ_2431.
- Fe-coproporphyrin III <=> Coproporphyrin III. Fe-coproporphyrin III + 2 H+ <=> Coproporphyrin III + Fe2+ (R11329, EC 4.99.1.9). Catalysed by protoporphyrin/coproporphyrin ferrochelatase: hemH.
- Aminofructose 6-phosphate <=> Iminoerythrose 4-phosphate. Aminofructose 6-phosphate + D-Ribose 5-phosphate <=> Iminoerythrose 4-phosphate + Sedoheptulose 7-phosphate (R06590, EC 2.2.1.1). Catalysed by transketolase: tkt.
- 4,4'-Diaponeurosporene <=> 4,4'-Diapolycopene. 4,4'-Diaponeurosporene + FAD <=> 4,4'-Diapolycopene + FADH2 (R09746, EC 1.3.8.2). Catalysed by 4,4'-diapophytoene desaturase: MEALZ_3853.
- AMP <=> ADP. ATP + AMP <=> 2 ADP (R00127, EC 2.7.4.3). Catalysed by adenylate kinase: adk (MEALZ_3530).
- IMP <=> 1-(5'-Phosphoribosyl)-5-formamido-4-imidazolecarboxamide. IMP + H2O <=> 1-(5'-Phosphoribosyl)-5-formamido-4-imidazolecarboxamide (R01127, EC 3.5.4.10). Catalysed by phosphoribosylaminoimidazolecarboxamide formyltransferase / IMP cyclohydrolase: purH (MEALZ_2305).
- IMP <=> Xanthosine 5'-phosphate. IMP + NAD+ + H2O <=> Xanthosine 5'-phosphate + NADH + H+ (R01130, EC 1.1.1.205). Catalysed by IMP dehydrogenase: guaB (MEALZ_0101).
- Xanthosine 5'-phosphate <=> Xanthine. Xanthosine 5'-phosphate + Diphosphate <=> Xanthine + 5-Phospho-alpha-D-ribose 1-diphosphate (R02142, EC 2.4.2.8). Catalysed by hypoxanthine phosphoribosyltransferase: MEALZ_3519.
- Xanthosine 5'-phosphate <=> Xanthosine. Xanthosine 5'-phosphate + H2O <=> Xanthosine + Orthophosphate (R02719, EC 3.1.3.5). Catalysed by 5'-nucleotidase: Nt5c1a (MEALZ_2976); 5'/3'-nucleotidase: surE (MEALZ_1469).
- Xanthosine <=> Xanthine. Xanthosine + Orthophosphate <=> Xanthine + alpha-D-Ribose 1-phosphate (R02297, EC 2.4.2.1). Catalysed by purine/pyrimidine-nucleoside phosphorylase: MEALZ_1978.
- Sulfate <=> Adenylyl sulfate. ATP + Sulfate <=> Diphosphate + Adenylyl sulfate (R00529, EC 2.7.7.4). Catalysed by sulfate adenylyltransferase subunit 1: cysNC (MEALZ_2866); sulfate adenylyltransferase subunit 2: cysD (MEALZ_2865).
- L-Asparagine <=> L-Aspartate. ATP + L-Aspartate + L-Glutamine + H2O <=> AMP + Diphosphate + L-Asparagine + L-Glutamate (R00578, EC 6.3.5.4). Catalysed by asparagine synthase (glutamine-hydrolysing): MEALZ_1901, MEALZ_2686.
- (S)-Lactate <=> Pyruvate. (S)-Lactate + NAD+ <=> Pyruvate + NADH + H+ (R00703, EC 1.1.1.27). Catalysed by L-lactate dehydrogenase: MEALZ_0534.
- 5-Phosphoribosylamine <=> 5-Phospho-alpha-D-ribose 1-diphosphate. 5-Phosphoribosylamine + Diphosphate + L-Glutamate <=> L-Glutamine + 5-Phospho-alpha-D-ribose 1-diphosphate + H2O (R01072, EC 2.4.2.14). Catalysed by amidophosphoribosyltransferase: purF (MEALZ_1489).
- L-Leucine <=> 4-Methyl-2-oxopentanoate. L-Leucine + 2-Oxoglutarate <=> 4-Methyl-2-oxopentanoate + L-Glutamate (R01090, EC 2.6.1.42). Catalysed by branched-chain amino acid aminotransferase: ilvE.
- beta-D-Glucose <=> beta-D-Glucose 6-phosphate. ATP + beta-D-Glucose <=> ADP + beta-D-Glucose 6-phosphate (R01600, EC 2.7.1.2). Catalysed by glucokinase: MEALZ_0701.
- alpha-D-Glucose <=> alpha-D-Glucose 6-phosphate. ATP + alpha-D-Glucose <=> ADP + alpha-D-Glucose 6-phosphate (R01786, EC 2.7.1.2). Catalysed by glucokinase: MEALZ_0701.
- N-Acetylornithine <=> N-Acetyl-L-glutamate 5-semialdehyde. N-Acetylornithine + 2-Oxoglutarate <=> N-Acetyl-L-glutamate 5-semialdehyde + L-Glutamate (R02283, EC 2.6.1.11). Catalysed by acetylornithine/N-succinyldiaminopimelate aminotransferase: argD (MEALZ_1798).
- 5-Phosphoribosylamine <=> 5'-Phosphoribosylglycinamide. ATP + 5-Phosphoribosylamine + Glycine <=> ADP + Orthophosphate + 5'-Phosphoribosylglycinamide (R04144, EC 6.3.4.13). Catalysed by phosphoribosylamine---glycine ligase: purD (MEALZ_2306).
- 5'-Phosphoribosylglycinamide <=> 5'-Phosphoribosyl-N-formylglycinamide. 10-Formyltetrahydrofolate + 5'-Phosphoribosylglycinamide <=> Tetrahydrofolate + 5'-Phosphoribosyl-N-formylglycinamide (R04325, EC 2.1.2.2). Catalysed by phosphoribosylglycinamide formyltransferase 1: purN (MEALZ_1356).
- 5'-Phosphoribosyl-N-formylglycinamide <=> 2-(Formamido)-N1-(5'-phosphoribosyl)acetamidine. ATP + 5'-Phosphoribosyl-N-formylglycinamide + L-Glutamine + H2O <=> ADP + Orthophosphate + 2-(Formamido)-N1-(5'-phosphoribosyl)acetamidine + L-Glutamate (R04463, EC 6.3.5.3). Catalysed by phosphoribosylformylglycinamidine synthase: purL (MEALZ_1778).
- 2-(Formamido)-N1-(5'-phosphoribosyl)acetamidine <=> Aminoimidazole ribotide. ATP + 2-(Formamido)-N1-(5'-phosphoribosyl)acetamidine <=> ADP + Orthophosphate + Aminoimidazole ribotide (R04208, EC 6.3.3.1). Catalysed by phosphoribosylformylglycinamidine cyclo-ligase: purM (MEALZ_3417).
- Aminoimidazole ribotide <=> 5-Carboxyamino-1-(5-phospho-D-ribosyl)imidazole. ATP + Aminoimidazole ribotide + HCO3- <=> ADP + Orthophosphate + 5-Carboxyamino-1-(5-phospho-D-ribosyl)imidazole (R07404, EC 6.3.4.18). Catalysed by 5-(carboxyamino)imidazole ribonucleotide synthase: purK (MEALZ_1365).
- 5-Carboxyamino-1-(5-phospho-D-ribosyl)imidazole <=> 1-(5-Phospho-D-ribosyl)-5-amino-4-imidazolecarboxylate (R07405, EC 5.4.99.18). Catalysed by 5-(carboxyamino)imidazole ribonucleotide mutase: purE (MEALZ_1364).
- 1-(5-Phospho-D-ribosyl)-5-amino-4-imidazolecarboxylate <=> 1-(5'-Phosphoribosyl)-5-amino-4-(N-succinocarboxamide)-imidazole. ATP + 1-(5-Phospho-D-ribosyl)-5-amino-4-imidazolecarboxylate + L-Aspartate <=> ADP + Orthophosphate + 1-(5'-Phosphoribosyl)-5-amino-4-(N-succinocarboxamide)-imidazole (R04591, EC 6.3.2.6). Catalysed by phosphoribosylaminoimidazole-succinocarboxamide synthase: purC (MEALZ_0128).
- 1-(5'-Phosphoribosyl)-5-amino-4-(N-succinocarboxamide)-imidazole <=> 1-(5'-Phosphoribosyl)-5-amino-4-imidazolecarboxamide. 1-(5'-Phosphoribosyl)-5-amino-4-(N-succinocarboxamide)-imidazole <=> Fumarate + 1-(5'-Phosphoribosyl)-5-amino-4-imidazolecarboxamide (R04559, EC 4.3.2.2). Catalysed by adenylosuccinate lyase: purB (MEALZ_2596).
- 1-(5'-Phosphoribosyl)-5-amino-4-imidazolecarboxamide <=> 1-(5'-Phosphoribosyl)-5-formamido-4-imidazolecarboxamide. 10-Formyltetrahydrofolate + 1-(5'-Phosphoribosyl)-5-amino-4-imidazolecarboxamide <=> Tetrahydrofolate + 1-(5'-Phosphoribosyl)-5-formamido-4-imidazolecarboxamide (R04560, EC 2.1.2.3). Catalysed by phosphoribosylaminoimidazolecarboxamide formyltransferase / IMP cyclohydrolase: purH.
- 2-Octaprenyl-6-methoxy-1,4-benzoquinone <=> 2-Octaprenyl-3-methyl-6-methoxy-1,4-benzoquinone. 2-Octaprenyl-6-methoxy-1,4-benzoquinone + S-Adenosyl-L-methionine <=> 2-Octaprenyl-3-methyl-6-methoxy-1,4-benzoquinone + S-Adenosyl-L-homocysteine (R04990). Catalysed by demethylmenaquinone methyltransferase / 2-methoxy-6-polyprenyl-1,4-benzoquinol methylase: ubiE.
- 2-Octaprenyl-3-methyl-5-hydroxy-6-methoxy-1,4-benzoquinone <=> Ubiquinone-8. 2-Octaprenyl-3-methyl-5-hydroxy-6-methoxy-1,4-benzoquinone + S-Adenosyl-L-methionine <=> Ubiquinone-8 + S-Adenosyl-L-homocysteine (R05614, EC 2.1.1.64). Catalysed by 2-polyprenyl-6-hydroxyphenyl methylase / 3-demethylubiquinone-9 3-methyltransferase: ubiG.
- Diplopterol <=> Squalene. Squalene + H2O <=> Diplopterol (R07323, EC 4.2.1.129). Catalysed by squalene-hopene/tetraprenyl-beta-curcumene cyclase: shc (MEALZ_2523), shc (MEALZ_3097).
- Ethanol <=> Acetaldehyde. Ethanol + 2 Ferricytochrome cL <=> Acetaldehyde + 2 Ferrocytochrome cL + 2 H+ (R09127, EC 1.1.2.7). Catalysed by methanol dehydrogenase (cytochrome c) subunit 1: mxaF (MEALZ_3448); methanol dehydrogenase (cytochrome c) subunit 2: mxaI (MEALZ_3445).
- UDP-glucose <=> D-Glucose 1-phosphate. UTP + D-Glucose 1-phosphate <=> Diphosphate + UDP-glucose (R00289, EC 2.7.7.9). Catalysed by UTP--glucose-1-phosphate uridylyltransferase: galU (MEALZ_2754).
- D-Fructose <=> D-Fructose 6-phosphate. ATP + D-Fructose <=> ADP + D-Fructose 6-phosphate (R00760, EC 2.7.1.4). Catalysed by fructokinase: frk (MEALZ_0616).
- UDP-glucose <=> Sucrose 6'-phosphate. UDP-glucose + D-Fructose 6-phosphate <=> UDP + Sucrose 6'-phosphate (R00766, EC 2.4.1.14). Catalysed by sucrose-phosphate synthase: sps (MEALZ_0614).
- Enzyme N6-(dihydrolipoyl)lysine + NAD+ <=> Enzyme N6-(lipoyl)lysine + NADH + H+ (R07618, EC 1.8.1.4). Catalysed by dihydrolipoyl dehydrogenase: pdhD, odhL.

Other genes on the map:
- PPDK (MEALZ_1703): Pyruvate, phosphate dikinase [K01006; EC 2.7.9.1]
- plsX (MEALZ_2030): Fatty acid/phospholipid synthesis protein PlsX [K03621; EC 2.3.1.274]
- CPA (MEALZ_1873): N-carbamoylputrescine amidase [K12251; EC 3.5.1.53]
- conserved protein of unknown function (MEALZ_1608): putative enediyne biosynthesis protein UnbL [K21161]
- MEALZ_1607: conserved protein of unknown function [K21162]
- unbU (MEALZ_1606): enediyne biosynthesis protein UnbU [K21163]

Modules complete in this genome:
- Valine/isoleucine biosynthesis, pyruvate => valine / 2-oxobutanoate => isoleucine (M00019)
- Cysteine biosynthesis, serine => cysteine (M00021)
- Tryptophan biosynthesis, chorismate => tryptophan (M00023)
- Histidine biosynthesis, PRPP => histidine (M00026)
- Ubiquinone biosynthesis, prokaryotes, chorismate (+ polyprenyl-PP) => ubiquinol (M00117)
- Pantothenate biosynthesis, valine/L-aspartate => pantothenate (M00119)
- Threonine biosynthesis, aspartate => homoserine => threonine (M00018)
- Heme biosynthesis, plants and bacteria, glutamate => heme (M00121)
- Trehalose biosynthesis, D-glucose-1P => trehalose (M00565)
- Leucine biosynthesis, 2-oxoisovalerate => 2-oxoisocaproate (M00432)
- Siroheme biosynthesis, glutamyl-tRNA => siroheme (M00846)

Related pathways:
- Glycolysis / Gluconeogenesis; Citrate cycle (TCA cycle); Pentose phosphate pathway; Ascorbate and aldarate metabolism; Steroid biosynthesis; Ubiquinone and other terpenoid-quinone biosynthesis; Arginine biosynthesis; Purine metabolism; Alanine, aspartate and glutamate metabolism; Glycine, serine and threonine metabolism; Monobactam biosynthesis; Cysteine and methionine metabolism; Valine, leucine and isoleucine degradation; Valine, leucine and isoleucine biosynthesis; Lysine biosynthesis; Carbapenem biosynthesis; Histidine metabolism; Tryptophan metabolism; Phenylalanine, tyrosine and tryptophan biosynthesis; Novobiocin biosynthesis; Cyanoamino acid metabolism; Starch and sucrose metabolism; Streptomycin biosynthesis; Polyketide sugar unit biosynthesis; Acarbose and validamycin biosynthesis; Glycerophospholipid metabolism; alpha-Linolenic acid metabolism; Glyoxylate and dicarboxylate metabolism; Butanoate metabolism; Riboflavin metabolism; Pantothenate and CoA biosynthesis; Porphyrin metabolism; Terpenoid backbone biosynthesis; Carotenoid biosynthesis; Sesquiterpenoid and triterpenoid biosynthesis; Biosynthesis of various plant secondary metabolites; Biosynthesis of enediyne antibiotics
